Pentose and glucuronate interconversions in Veillonella denticariosi JCM 15641
Subsystem of 1298594.4 (emmamglass/ProbioticsAndWomensHealth), a genome-scale metabolic model of Veillonella denticariosi JCM 15641. It holds 4 reactions and 4 genes.
The model file names no subsystems; reactions are grouped by the subsystem or pathway that their identifiers have in BiGG, VMH, KEGG or MetaCyc, so a group may be only a fragment of its pathway.
Identifiers like sbu:SpiBuddy_3010 are KEGG genes, often of other species, which seem to stand in for this genome's matching genes.

- Ribitol 5-phosphate + CTP <=> CDP-ribitol + PPi in the cytosol. CTP:D-ribitol-5-phosphate cytidylyltransferase (EC 2.7.7.40), encoded by vrm:44547418_00696.
- 2,5-Dioxopentanoate + H2O + NADP <=> NADPH + 2-Oxoglutarate + 2 H+ in the cytosol. 2,5-dioxopentanoate:NADP+ 5-oxidoreductase (EC 1.2.1.26, 1.2.1.3), encoded by vrm:44547418_01474.
- D-Altronate + NAD <=> D-Tagaturonate + NADH + H+ in the cytosol. D-Altronate:NAD+ 3-oxidoreductase (EC 1.1.1.58), encoded by sbu:SpiBuddy_3010.
- UTP + Glucose-1-phosphate <=> PPi + UDP-glucose in the cytosol. GALU (EC 2.7.7.9), encoded by vrm:44547418_00669.

Genes: vrm:44547418_00696, vrm:44547418_01474, sbu:SpiBuddy_3010, vrm:44547418_00669